One subsystem of Path2Models BMID000000142127, a genome-scale metabolic model of Tetrapisispora blattae (strain ATCC 34711 / CBS 6284 / DSM 70876 / NBRC 10599 / NRRL Y-10934 / UCD 77-7): 11 reactions and 14 genes.
The model assigns no subsystems; reactions are grouped by the KEGG pathway of their KEGG reaction, so a group may be only a fragment of its pathway. Arrows are two-way because the pipeline did not curate directions.

reaction | equation | compartment | EC | gene rule | PMID
D-fructose-1,6-bisphosphate D-glyceraldehyde-3-phosphate-lyase (glycerone-phosphate-forming) | D-fructofuranose 1,6-bisphosphate(4-) ⇌ D-glyceraldehyde 3-phosphate + glycerone phosphate | intracellular | 4.1.2.13 | TBLA0G01820 or FBA1 | -
D-glyceraldehyde-3-phosphate aldose-ketose-isomerase | glycerone phosphate ⇌ D-glyceraldehyde 3-phosphate | intracellular | 5.3.1.1 | TPI1 | -
D-Fructose 1-phosphate D-glyceraldehyde-3-phosphate-lyase | D-glyceraldehyde + glycerone phosphate ⇌ D-fructofuranose 1-phosphate(2-) | intracellular | 4.1.2.13 | TBLA0G01820 or FBA1 | -
ATP:D-fructose-6-phosphate 1-phosphotransferase | H(+) + D-fructofuranose 1,6-bisphosphate(4-) + ADP ⇌ ATP + beta-D-fructofuranose 6-phosphate(2-) | intracellular | 2.7.1.11 | PFK1 or PFK2 or FBP1 | -
D-Fructose-1,6-bisphosphate 1-phosphohydrolase | H2O + D-fructofuranose 1,6-bisphosphate(4-) ⇌ beta-D-fructofuranose 6-phosphate(2-) + phosphate | intracellular | 3.1.3.11 | FBP1 or PFK1 or PFK2 | -
ATP:D-fructose 6-phosphotransferase | H(+) + ADP + beta-D-fructofuranose 6-phosphate(2-) ⇌ beta-D-fructofuranose + ATP | intracellular | 2.7.1.1, 2.7.1.4 | TBLA0A05050 or TBLA0E00110 or TBLA0I03540 | -
beta-D-fructose-2,6-bisphosphate 2-phosphohydrolase | H2O + beta-D-fructofuranose 2,6-bisphosphate(4-) ⇌ beta-D-fructofuranose 6-phosphate(2-) + phosphate | intracellular | 3.1.3.25, 3.1.3.46 | FBP26 or TBLA0G01330 | -
ATP:D-fructose-6-phosphate 2-phosphotransferase | H(+) + beta-D-fructofuranose 2,6-bisphosphate(4-) + ADP ⇌ ATP + beta-D-fructofuranose 6-phosphate(2-) | intracellular | 2.7.1.105, 2.7.1.11 | PFK27 or PFK26 | -
D-mannose-6-phosphate aldose-ketose-isomerase | beta-D-fructofuranose 6-phosphate(2-) ⇌ D-mannopyranose 6-phosphate(2-) | intracellular | 5.3.1.8 | PMI40 | -
ATP:D-mannose 6-phosphotransferase | H(+) + D-mannopyranose 6-phosphate(2-) + ADP ⇌ D-mannopyranose + ATP | intracellular | 2.7.1.1, 2.7.1.7 | TBLA0A05050 or TBLA0E00110 or TBLA0I03540 | -
Protein-N(pai)-phosphohistidine:sugar N(pai)-phosphotransferase | 2 H(+) + D-mannopyranose 6-phosphate(2-) + Protein histidine ⇌ D-mannopyranose + Protein N(pi)-phospho-L-histidine | intracellular | 2.7.1.69 | TBLA0A05050 or TBLA0E00110 or TBLA0I03540 | -

Genes: TBLA0G01820, FBA1, TPI1, PFK1, PFK2, FBP1, TBLA0A05050, TBLA0E00110, TBLA0I03540, FBP26, TBLA0G01330, PFK27, PFK26, PMI40

Subsystem: Fructose and mannose metabolism